Vitamin B12 metabolism in Streptococcus pneumoniae PCS8203
Subsystem of AGORA2 Streptococcus pneumoniae PCS8203, a genome-scale metabolic model of Streptococcus pneumoniae PCS8203, version 2.01. It holds 10 reactions.

- ATP + Cobinamide + H+ <-> Adenosyl cobinamide + triphosphate(5-) in the cytosol. Cobinamide adenyltransferase (EC 2.5.1.17), no gene assigned.
- Adenosyl cobinamide + ATP -> Adenosyl cobinamide phosphate + ADP + H+ in the cytosol. Adenosyl cobinamide kinase (EC 2.7.1.156), no gene assigned.
- Adenosyl cobinamide phosphate + GTP + H+ -> Adenosine-GDP-cobinamide + Diphosphate in the cytosol. Adenosyl cobinamide phosphate guanyltransferase (EC 2.7.1.156), no gene assigned.
- Adenosine-GDP-cobinamide + N1-(alpha-D-ribosyl)-5,6-dimethylbenzimidazole -> Adenosylcobalamin + GMP + H+ in the cytosol. Adenosylcobalamin 5-phosphate synthase (EC 3.1.3.73), no gene assigned.
- 2 S-Adenosyl-L-methionine + Coproporphyrinogen III -> 2 CO2 + 2 5-Deoxyadenosine + 2 L-methionine + Protoporphyrinogen IX in the cytosol. Oxygen Independent coproporphyrinogen-III oxidase (EC 1.3.99.22), no gene assigned.
- 3 Fumarate + Protoporphyrinogen IX -> Protoporphyrin + 3 Succinate in the cytosol. protoporphyrinogen oxidase (anaerobic) (EC 1.3.3.4), no gene assigned.
- N1-(5-Phospho-alpha-D-ribosyl)-5,6-dimethylbenzimidazole + H2O -> phosphate + N1-(alpha-D-ribosyl)-5,6-dimethylbenzimidazole in the cytosol. alpha-ribazole 5-phosphate phosphatase (EC 3.1.3.-), no gene assigned.
- 2 S-Adenosyl-L-methionine + Uroporphyrinogen III -> 2 S-Adenosyl-L-homocysteine + dihydrosirohydrochlorin + H+ in the cytosol. uroporphyrinogen methyltransferase (EC 2.1.1.107), no gene assigned.
- dihydrosirohydrochlorin + NAD+ -> H+ + NADH + sirohydrochlorin in the cytosol. sirohydrochlorin dehydrogenase (NAD) (EC 1.3.1.76, 2.1.1.107), no gene assigned.
- Fe2+ + sirohydrochlorin -> 3 H+ + Siroheme in the cytosol. sirohydrochlorin ferrochelatase (EC 2.1.1.107, 1.3.1.76, 4.99.1.4), no gene assigned.